Cell Envelope Biosynthesis in an organism or community that the file does not name (part 2 of 3)
Subsystem of salu_target_model_sco (kaist-sbml/gem), a genome-scale metabolic model of an organism or community that the file does not name. It holds 230 reactions and 102 genes.

76. 3-oxoacyl-[acyl-carrier-protein] synthase (iso-C12:0) (3OASi120)
   H+ + Isodecanoyl-ACP (iso-C10:0ACP) + Malonyl-[acyl-carrier protein] -> CO2 + acyl carrier protein + 3-Oxoisododecanoyl-[acyl-carrier protein]  (cytoplasm)
   Genes: DC74_6590 or DC74_622 or DC74_6012 or DC74_4644 or DC74_4642 or DC74_7144 or DC74_1544 or DC74_7576 or DC74_2880 or DC74_6590 or DC74_622 or DC74_6012 or DC74_4644 or DC74_4642 or DC74_7144 or DC74_1544 or DC74_7576 or DC74_7915 or DC74_2880 or DC74_6591

77. 3-oxoacyl-[acyl-carrier-protein] reductase (iso-C12:0) (3OARi120)
   H+ + NADPH + 3-Oxoisododecanoyl-[acyl-carrier protein] <-> (R)-3-Hydroxyisododecanoyl-[acyl-carrier protein] + NADP+  (cytoplasm)
   Genes: DC74_6593 or DC74_8114 or DC74_1564 or DC74_2314 or DC74_7606 or DC74_4647 or DC74_619 or DC74_7418 or DC74_2362 or DC74_7660 or DC74_7428 or DC74_987 or DC74_1570 or DC74_2080 or DC74_7633 or DC74_6593 or DC74_2783 or DC74_194 or DC74_8114 or DC74_1564 or DC74_2314 or DC74_7606 or DC74_7527 or DC74_4648 or DC74_4647 or DC74_1847 or DC74_2362 or DC74_7660 or DC74_3601 or DC74_7615 or DC74_987 or DC74_7320 or DC74_1570 or DC74_125 or DC74_7437 or DC74_7633 or DC74_2338 or DC74_8114 or DC74_1564 or DC74_4647 or DC74_6596 or DC74_428 or DC74_7660 or DC74_605 or DC74_3017 or DC74_7615 or DC74_987 or DC74_7320

78. 3-hydroxyacyl-[acyl-carrier-protein] dehydratase (iso-C12:0) (3HADi120)
   (R)-3-Hydroxyisododecanoyl-[acyl-carrier protein] -> trans-isododec-2-enoyl-[acyl-carrier protein] + H2O  (cytoplasm)

79. enoyl-[acyl-carrier-protein] reductase (NADH) (iso-C12:0) (EARi120x)
   H+ + trans-isododec-2-enoyl-[acyl-carrier protein] + NADH -> Isododecanoyl-ACP (iso-C12:0ACP) + NAD+  (cytoplasm)
   Genes: DC74_2313

80. 3-oxoacyl-[acyl-carrier-protein] synthase (iso-C14:0) (3OASi140)
   H+ + Malonyl-[acyl-carrier protein] + Isododecanoyl-ACP (iso-C12:0ACP) -> 3-Oxoisotetradecanoyl-[acyl-carrier protein] + acyl carrier protein + CO2  (cytoplasm)
   Genes: DC74_6590 or DC74_622 or DC74_6012 or DC74_4644 or DC74_4642 or DC74_7144 or DC74_1544 or DC74_7576 or DC74_2880 or DC74_6590 or DC74_622 or DC74_6012 or DC74_4644 or DC74_4642 or DC74_7144 or DC74_1544 or DC74_7576 or DC74_7915 or DC74_2880 or DC74_6591

81. 3-oxoacyl-[acyl-carrier-protein] reductase (iso-C14:0) (3OARi140)
   H+ + NADPH + 3-Oxoisotetradecanoyl-[acyl-carrier protein] <-> (R)-3-Hydroxyisotetradecanoyl-[acyl-carrier protein] + NADP+  (cytoplasm)
   Genes: DC74_6593 or DC74_8114 or DC74_1564 or DC74_2314 or DC74_7606 or DC74_4647 or DC74_619 or DC74_7418 or DC74_2362 or DC74_7660 or DC74_7428 or DC74_987 or DC74_1570 or DC74_2080 or DC74_7633 or DC74_6593 or DC74_2783 or DC74_194 or DC74_8114 or DC74_1564 or DC74_2314 or DC74_7606 or DC74_7527 or DC74_4648 or DC74_4647 or DC74_1847 or DC74_2362 or DC74_7660 or DC74_3601 or DC74_7615 or DC74_987 or DC74_7320 or DC74_1570 or DC74_125 or DC74_7437 or DC74_7633 or DC74_2338 or DC74_8114 or DC74_1564 or DC74_4647 or DC74_6596 or DC74_428 or DC74_7660 or DC74_605 or DC74_3017 or DC74_7615 or DC74_987 or DC74_7320

82. 3-hydroxyacyl-[acyl-carrier-protein] dehydratase (iso-C14:0) (3HADi140)
   (R)-3-Hydroxyisotetradecanoyl-[acyl-carrier protein] -> H2O + trans-isoetradec-2-enoyl-[acyl-carrier protein]  (cytoplasm)

83. enoyl-[acyl-carrier-protein] reductase (NADH) (iso-C14:0) (EARi140x)
   H+ + trans-isoetradec-2-enoyl-[acyl-carrier protein] + NADH -> NAD+ + Isomyristoyl-ACP (iso-C14:0ACP)  (cytoplasm)
   Genes: DC74_2313

84. 3-oxoacyl-[acyl-carrier-protein] synthase (iso-C16:0) (3OASi160)
   H+ + Malonyl-[acyl-carrier protein] + Isomyristoyl-ACP (iso-C14:0ACP) -> CO2 + acyl carrier protein + 3-Oxoisohexadecanoyl-[acyl-carrier protein]  (cytoplasm)
   Genes: DC74_6590 or DC74_622 or DC74_6012 or DC74_4644 or DC74_4642 or DC74_7144 or DC74_1544 or DC74_7576 or DC74_2880 or DC74_6590 or DC74_622 or DC74_6012 or DC74_4644 or DC74_4642 or DC74_7144 or DC74_1544 or DC74_7576 or DC74_7915 or DC74_2880 or DC74_6591

85. 3-oxoacyl-[acyl-carrier-protein] reductase (iso-C16:0) (3OARi160)
   H+ + 3-Oxoisohexadecanoyl-[acyl-carrier protein] + NADPH <-> R-3-hydroxyisopalmitoyl-[acyl-carrier protein] + NADP+  (cytoplasm)
   Genes: DC74_6593 or DC74_8114 or DC74_1564 or DC74_2314 or DC74_7606 or DC74_4647 or DC74_619 or DC74_7418 or DC74_2362 or DC74_7660 or DC74_7428 or DC74_987 or DC74_1570 or DC74_2080 or DC74_7633 or DC74_6593 or DC74_2783 or DC74_194 or DC74_8114 or DC74_1564 or DC74_2314 or DC74_7606 or DC74_7527 or DC74_4648 or DC74_4647 or DC74_1847 or DC74_2362 or DC74_7660 or DC74_3601 or DC74_7615 or DC74_987 or DC74_7320 or DC74_1570 or DC74_125 or DC74_7437 or DC74_7633 or DC74_2338 or DC74_8114 or DC74_1564 or DC74_4647 or DC74_6596 or DC74_428 or DC74_7660 or DC74_605 or DC74_3017 or DC74_7615 or DC74_987 or DC74_7320

86. 3-hydroxyacyl-[acyl-carrier-protein] dehydratase (iso-C16:0) (3HADi160)
   R-3-hydroxyisopalmitoyl-[acyl-carrier protein] -> trans-isohexadec-2-enoyl-[acyl-carrier protein] + H2O  (cytoplasm)

87. enoyl-[acyl-carrier-protein] reductase (NADH) (iso-C16:0) (EARi160x)
   H+ + NADH + trans-isohexadec-2-enoyl-[acyl-carrier protein] -> Isopalmitoyl-ACP (iso-C16:0ACP) + NAD+  (cytoplasm)
   Genes: DC74_2313

88. 3-oxoacyl-[acyl-carrier-protein] synthase (iso-C18:0) (3OASi180)
   H+ + Isopalmitoyl-ACP (iso-C16:0ACP) + Malonyl-[acyl-carrier protein] -> CO2 + acyl carrier protein + 3-Oxoisooctadecanoyl-[acyl-carrier protein]  (cytoplasm)
   Genes: DC74_6590 or DC74_622 or DC74_6012 or DC74_4644 or DC74_4642 or DC74_7144 or DC74_1544 or DC74_7576 or DC74_2880 or DC74_6590 or DC74_622 or DC74_6012 or DC74_4644 or DC74_4642 or DC74_7144 or DC74_1544 or DC74_7576 or DC74_7915 or DC74_2880 or DC74_6591

89. 3-oxoacyl-[acyl-carrier-protein] reductase (iso-C18:0) (3OARi180)
   3-Oxoisooctadecanoyl-[acyl-carrier protein] + NADPH + H+ <-> (R)-3-Hydroxyisooctadecanoyl-[acyl-carrier protein] + NADP+  (cytoplasm)
   Genes: DC74_6593 or DC74_8114 or DC74_1564 or DC74_2314 or DC74_7606 or DC74_4647 or DC74_619 or DC74_7418 or DC74_2362 or DC74_7660 or DC74_7428 or DC74_987 or DC74_1570 or DC74_2080 or DC74_7633 or DC74_6593 or DC74_2783 or DC74_194 or DC74_8114 or DC74_1564 or DC74_2314 or DC74_7606 or DC74_7527 or DC74_4648 or DC74_4647 or DC74_1847 or DC74_2362 or DC74_7660 or DC74_3601 or DC74_7615 or DC74_987 or DC74_7320 or DC74_1570 or DC74_125 or DC74_7437 or DC74_7633 or DC74_2338 or DC74_8114 or DC74_1564 or DC74_4647 or DC74_6596 or DC74_428 or DC74_7660 or DC74_605 or DC74_3017 or DC74_7615 or DC74_987 or DC74_7320

90. enoyl-[acyl-carrier-protein] reductase (NADPH) (iso-C16:0) (EARi160y)
   H+ + trans-isohexadec-2-enoyl-[acyl-carrier protein] + NADPH -> NADP+ + Isopalmitoyl-ACP (iso-C16:0ACP)  (cytoplasm)
   Genes: DC74_2313

91. enoyl-[acyl-carrier-protein] reductase (NADPH) (iso-C14:0) (EARi140y)
   H+ + trans-isoetradec-2-enoyl-[acyl-carrier protein] + NADPH -> Isomyristoyl-ACP (iso-C14:0ACP) + NADP+  (cytoplasm)
   Genes: DC74_2313

92. enoyl-[acyl-carrier-protein] reductase (NADPH) (iso-C12:0) (EARi120y)
   H+ + NADPH + trans-isododec-2-enoyl-[acyl-carrier protein] -> Isododecanoyl-ACP (iso-C12:0ACP) + NADP+  (cytoplasm)
   Genes: DC74_2313

93. enoyl-[acyl-carrier-protein] reductase (NADPH) (iso-C10:0) (EARi100y)
   H+ + NADPH + trans-isodec-2-enoyl-[acyl-carrier protein] -> Isodecanoyl-ACP (iso-C10:0ACP) + NADP+  (cytoplasm)
   Genes: DC74_2313

94. enoyl-[acyl-carrier-protein] reductase (NADPH) (iso-C8:0) (EARi80y)
   trans-isooct-2-enoyl-[acyl-carrier protein] + H+ + NADPH -> Isooctanoyl-ACP (iso-C8:0ACP) + NADP+  (cytoplasm)
   Genes: DC74_2313

95. enoyl-[acyl-carrier-protein] reductase (NADPH) (iso-C6:0) (EARi60y)
   H+ + trans-isohex-2-enoyl-[acyl-carrier protein] + NADPH -> NADP+ + Isohexanoyl-ACP (iso-C6:0ACP)  (cytoplasm)
   Genes: DC74_2313

96. 3-oxoacyl-[acyl-carrier-protein] synthase (iso-C7:0) (3OASi70)
   H+ + Isovaleryl-ACP (iso-C5:0ACP) + Malonyl-[acyl-carrier protein] -> CO2 + acyl carrier protein + 3-Oxoisoheptanoyl-[acyl-carrier protein]  (cytoplasm)
   Genes: DC74_6590 or DC74_622 or DC74_6012 or DC74_4644 or DC74_4642 or DC74_7144 or DC74_1544 or DC74_7576 or DC74_2880 or DC74_6590 or DC74_622 or DC74_6012 or DC74_4644 or DC74_4642 or DC74_7144 or DC74_1544 or DC74_7576 or DC74_7915 or DC74_2880 or DC74_6591

97. 3-oxoacyl-[acyl-carrier-protein] reductase (iso-C7:0) (3OARi70)
   3-Oxoisoheptanoyl-[acyl-carrier protein] + H+ + NADPH <-> (R)-3-Hydroxyisoheptanoyl-[acyl-carrier protein] + NADP+  (cytoplasm)
   Genes: DC74_6593 or DC74_8114 or DC74_1564 or DC74_2314 or DC74_7606 or DC74_4647 or DC74_619 or DC74_7418 or DC74_2362 or DC74_7660 or DC74_7428 or DC74_987 or DC74_1570 or DC74_2080 or DC74_7633 or DC74_6593 or DC74_2783 or DC74_194 or DC74_8114 or DC74_1564 or DC74_2314 or DC74_7606 or DC74_7527 or DC74_4648 or DC74_4647 or DC74_1847 or DC74_2362 or DC74_7660 or DC74_3601 or DC74_7615 or DC74_987 or DC74_7320 or DC74_1570 or DC74_125 or DC74_7437 or DC74_7633 or DC74_2338 or DC74_8114 or DC74_1564 or DC74_4647 or DC74_6596 or DC74_428 or DC74_7660 or DC74_605 or DC74_3017 or DC74_7615 or DC74_987 or DC74_7320

98. 3-hydroxyacyl-[acyl-carrier-protein] dehydratase (iso-C7:0) (3HADi70)
   (R)-3-Hydroxyisoheptanoyl-[acyl-carrier protein] -> H2O + trans-isohep-2-enoyl-[acyl-carrier protein]  (cytoplasm)

99. enoyl-[acyl-carrier-protein] reductase (NADH) (iso-C7:0) (EARi70x)
   H+ + NADH + trans-isohep-2-enoyl-[acyl-carrier protein] -> NAD+ + Isoheptanoyl-ACP (iso-C7:0ACP)  (cytoplasm)
   Genes: DC74_2313

100. 3-oxoacyl-[acyl-carrier-protein] synthase (iso-C9:0) (3OASi90)
   H+ + Malonyl-[acyl-carrier protein] + Isoheptanoyl-ACP (iso-C7:0ACP) -> acyl carrier protein + 3-Oxoisononanoyl-[acyl-carrier protein] + CO2  (cytoplasm)
   Genes: DC74_6590 or DC74_622 or DC74_6012 or DC74_4644 or DC74_4642 or DC74_7144 or DC74_1544 or DC74_7576 or DC74_2880 or DC74_6590 or DC74_622 or DC74_6012 or DC74_4644 or DC74_4642 or DC74_7144 or DC74_1544 or DC74_7576 or DC74_7915 or DC74_2880 or DC74_6591

101. 3-oxoacyl-[acyl-carrier-protein] reductase (iso-C9:0) (3OARi90)
   H+ + 3-Oxoisononanoyl-[acyl-carrier protein] + NADPH <-> (R)-3-Hydroxyisononanoyl-[acyl-carrier protein] + NADP+  (cytoplasm)
   Genes: DC74_6593 or DC74_8114 or DC74_1564 or DC74_2314 or DC74_7606 or DC74_4647 or DC74_619 or DC74_7418 or DC74_2362 or DC74_7660 or DC74_7428 or DC74_987 or DC74_1570 or DC74_2080 or DC74_7633 or DC74_6593 or DC74_2783 or DC74_194 or DC74_8114 or DC74_1564 or DC74_2314 or DC74_7606 or DC74_7527 or DC74_4648 or DC74_4647 or DC74_1847 or DC74_2362 or DC74_7660 or DC74_3601 or DC74_7615 or DC74_987 or DC74_7320 or DC74_1570 or DC74_125 or DC74_7437 or DC74_7633 or DC74_2338 or DC74_8114 or DC74_1564 or DC74_4647 or DC74_6596 or DC74_428 or DC74_7660 or DC74_605 or DC74_3017 or DC74_7615 or DC74_987 or DC74_7320

102. 3-hydroxyacyl-[acyl-carrier-protein] dehydratase (iso-C9:0) (3HADi90)
   (R)-3-Hydroxyisononanoyl-[acyl-carrier protein] -> H2O + trans-isonon-2-enoyl-[acyl-carrier protein]  (cytoplasm)

103. enoyl-[acyl-carrier-protein] reductase (NADH) (iso-C9:0) (EARi90x)
   H+ + NADH + trans-isonon-2-enoyl-[acyl-carrier protein] -> NAD+ + Isononanoyl-ACP (iso-C9:0ACP)  (cytoplasm)
   Genes: DC74_2313

104. 3-oxoacyl-[acyl-carrier-protein] synthase (iso-C11:0) (3OASi110)
   H+ + Malonyl-[acyl-carrier protein] + Isononanoyl-ACP (iso-C9:0ACP) -> acyl carrier protein + 3-Oxoisoundecanoyl-[acyl-carrier protein] + CO2  (cytoplasm)
   Genes: DC74_6590 or DC74_622 or DC74_6012 or DC74_4644 or DC74_4642 or DC74_7144 or DC74_1544 or DC74_7576 or DC74_2880 or DC74_6590 or DC74_622 or DC74_6012 or DC74_4644 or DC74_4642 or DC74_7144 or DC74_1544 or DC74_7576 or DC74_7915 or DC74_2880 or DC74_6591

105. 3-oxoacyl-[acyl-carrier-protein] reductase (iso-C11:0) (3OARi110)
   H+ + NADPH + 3-Oxoisoundecanoyl-[acyl-carrier protein] <-> (R)-3-Hydroxyisoundecanoyl-[acyl-carrier protein] + NADP+  (cytoplasm)
   Genes: DC74_6593 or DC74_8114 or DC74_1564 or DC74_2314 or DC74_7606 or DC74_4647 or DC74_619 or DC74_7418 or DC74_2362 or DC74_7660 or DC74_7428 or DC74_987 or DC74_1570 or DC74_2080 or DC74_7633 or DC74_6593 or DC74_2783 or DC74_194 or DC74_8114 or DC74_1564 or DC74_2314 or DC74_7606 or DC74_7527 or DC74_4648 or DC74_4647 or DC74_1847 or DC74_2362 or DC74_7660 or DC74_3601 or DC74_7615 or DC74_987 or DC74_7320 or DC74_1570 or DC74_125 or DC74_7437 or DC74_7633 or DC74_2338 or DC74_8114 or DC74_1564 or DC74_4647 or DC74_6596 or DC74_428 or DC74_7660 or DC74_605 or DC74_3017 or DC74_7615 or DC74_987 or DC74_7320

106. 3-hydroxyacyl-[acyl-carrier-protein] dehydratase (iso-C11:0) (3HADi110)
   (R)-3-Hydroxyisoundecanoyl-[acyl-carrier protein] -> trans-isoundec-2-enoyl-[acyl-carrier protein] + H2O  (cytoplasm)

107. enoyl-[acyl-carrier-protein] reductase (NADH) (iso-C11:0) (EARi110x)
   trans-isoundec-2-enoyl-[acyl-carrier protein] + H+ + NADH -> NAD+ + Isoundecanoyl-ACP (iso-C11:0ACP)  (cytoplasm)
   Genes: DC74_2313

108. 3-oxoacyl-[acyl-carrier-protein] synthase (iso-C13:0) (3OASi130)
   H+ + Isoundecanoyl-ACP (iso-C11:0ACP) + Malonyl-[acyl-carrier protein] -> CO2 + acyl carrier protein + 3-Oxoisotridecanoyl-[acyl-carrier protein]  (cytoplasm)
   Genes: DC74_6590 or DC74_622 or DC74_6012 or DC74_4644 or DC74_4642 or DC74_7144 or DC74_1544 or DC74_7576 or DC74_2880 or DC74_6590 or DC74_622 or DC74_6012 or DC74_4644 or DC74_4642 or DC74_7144 or DC74_1544 or DC74_7576 or DC74_7915 or DC74_2880 or DC74_6591

109. 3-oxoacyl-[acyl-carrier-protein] reductase (iso-C13:0) (3OARi130)
   H+ + NADPH + 3-Oxoisotridecanoyl-[acyl-carrier protein] <-> NADP+ + (R)-3-Hydroxyisotridecanoyl-[acyl-carrier protein]  (cytoplasm)
   Genes: DC74_6593 or DC74_8114 or DC74_1564 or DC74_2314 or DC74_7606 or DC74_4647 or DC74_619 or DC74_7418 or DC74_2362 or DC74_7660 or DC74_7428 or DC74_987 or DC74_1570 or DC74_2080 or DC74_7633 or DC74_6593 or DC74_2783 or DC74_194 or DC74_8114 or DC74_1564 or DC74_2314 or DC74_7606 or DC74_7527 or DC74_4648 or DC74_4647 or DC74_1847 or DC74_2362 or DC74_7660 or DC74_3601 or DC74_7615 or DC74_987 or DC74_7320 or DC74_1570 or DC74_125 or DC74_7437 or DC74_7633 or DC74_2338 or DC74_8114 or DC74_1564 or DC74_4647 or DC74_6596 or DC74_428 or DC74_7660 or DC74_605 or DC74_3017 or DC74_7615 or DC74_987 or DC74_7320

110. 3-hydroxyacyl-[acyl-carrier-protein] dehydratase (iso-C13:0) (3HADi130)
   (R)-3-Hydroxyisotridecanoyl-[acyl-carrier protein] -> trans-isotridec-2-enoyl-[acyl-carrier protein] + H2O  (cytoplasm)

111. enoyl-[acyl-carrier-protein] reductase (NADH) (iso-C13:0) (EARi130x)
   H+ + trans-isotridec-2-enoyl-[acyl-carrier protein] + NADH -> NAD+ + Isotridecanoyl-ACP (iso-C13:0ACP)  (cytoplasm)
   Genes: DC74_2313

112. 3-oxoacyl-[acyl-carrier-protein] synthase (iso-C15:0) (3OASi150)
   H+ + Isotridecanoyl-ACP (iso-C13:0ACP) + Malonyl-[acyl-carrier protein] -> CO2 + 3-Oxoisopentadecanoyl-[acyl-carrier protein] + acyl carrier protein  (cytoplasm)
   Genes: DC74_6590 or DC74_622 or DC74_6012 or DC74_4644 or DC74_4642 or DC74_7144 or DC74_1544 or DC74_7576 or DC74_2880 or DC74_6590 or DC74_622 or DC74_6012 or DC74_4644 or DC74_4642 or DC74_7144 or DC74_1544 or DC74_7576 or DC74_7915 or DC74_2880 or DC74_6591

113. 3-oxoacyl-[acyl-carrier-protein] reductase (iso-C15:0) (3OARi150)
   3-Oxoisopentadecanoyl-[acyl-carrier protein] + NADPH + H+ <-> (R)-3-Hydroxyisopentadecanoyl-[acyl-carrier protein] + NADP+  (cytoplasm)
   Genes: DC74_6593 or DC74_8114 or DC74_1564 or DC74_2314 or DC74_7606 or DC74_4647 or DC74_619 or DC74_7418 or DC74_2362 or DC74_7660 or DC74_7428 or DC74_987 or DC74_1570 or DC74_2080 or DC74_7633 or DC74_6593 or DC74_2783 or DC74_194 or DC74_8114 or DC74_1564 or DC74_2314 or DC74_7606 or DC74_7527 or DC74_4648 or DC74_4647 or DC74_1847 or DC74_2362 or DC74_7660 or DC74_3601 or DC74_7615 or DC74_987 or DC74_7320 or DC74_1570 or DC74_125 or DC74_7437 or DC74_7633 or DC74_2338 or DC74_8114 or DC74_1564 or DC74_4647 or DC74_6596 or DC74_428 or DC74_7660 or DC74_605 or DC74_3017 or DC74_7615 or DC74_987 or DC74_7320

114. 3-hydroxyacyl-[acyl-carrier-protein] dehydratase (iso-C15:0) (3HADi150)
   (R)-3-Hydroxyisopentadecanoyl-[acyl-carrier protein] -> H2O + trans-isopentadec-2-enoyl-[acyl-carrier protein]  (cytoplasm)

115. enoyl-[acyl-carrier-protein] reductase (NADH) (iso-C15:0) (EARi150x)
   trans-isopentadec-2-enoyl-[acyl-carrier protein] + NADH + H+ -> Isopentadecanoyl-ACP (iso-C15:0ACP) + NAD+  (cytoplasm)
   Genes: DC74_2313

116. 3-oxoacyl-[acyl-carrier-protein] synthase (iso-C17:0) (3OASi170)
   H+ + Isopentadecanoyl-ACP (iso-C15:0ACP) + Malonyl-[acyl-carrier protein] -> CO2 + 3-Oxoisoheptadecanoyl-[acyl-carrier protein] + acyl carrier protein  (cytoplasm)
   Genes: DC74_6590 or DC74_622 or DC74_6012 or DC74_4644 or DC74_4642 or DC74_7144 or DC74_1544 or DC74_7576 or DC74_2880 or DC74_6590 or DC74_622 or DC74_6012 or DC74_4644 or DC74_4642 or DC74_7144 or DC74_1544 or DC74_7576 or DC74_7915 or DC74_2880 or DC74_6591

117. 3-oxoacyl-[acyl-carrier-protein] reductase (iso-C17:0) (3OARi170)
   3-Oxoisoheptadecanoyl-[acyl-carrier protein] + NADPH + H+ <-> (R)-3-Hydroxyisoheptadecanoyl-[acyl-carrier protein] + NADP+  (cytoplasm)
   Genes: DC74_6593 or DC74_8114 or DC74_1564 or DC74_2314 or DC74_7606 or DC74_4647 or DC74_619 or DC74_7418 or DC74_2362 or DC74_7660 or DC74_7428 or DC74_987 or DC74_1570 or DC74_2080 or DC74_7633 or DC74_6593 or DC74_2783 or DC74_194 or DC74_8114 or DC74_1564 or DC74_2314 or DC74_7606 or DC74_7527 or DC74_4648 or DC74_4647 or DC74_1847 or DC74_2362 or DC74_7660 or DC74_3601 or DC74_7615 or DC74_987 or DC74_7320 or DC74_1570 or DC74_125 or DC74_7437 or DC74_7633 or DC74_2338 or DC74_8114 or DC74_1564 or DC74_4647 or DC74_6596 or DC74_428 or DC74_7660 or DC74_605 or DC74_3017 or DC74_7615 or DC74_987 or DC74_7320

118. 3-hydroxyacyl-[acyl-carrier-protein] dehydratase (iso-C17:0) (3HADi170)
   (R)-3-Hydroxyisoheptadecanoyl-[acyl-carrier protein] -> H2O + trans-isoheptadec-2-enoyl-[acyl-carrier protein]  (cytoplasm)

119. enoyl-[acyl-carrier-protein] reductase (NADH) (iso-C17:0) (EARi170x)
   trans-isoheptadec-2-enoyl-[acyl-carrier protein] + H+ + NADH -> Isoheptadecanoyl-ACP (iso-C17:0ACP) + NAD+  (cytoplasm)
   Genes: DC74_2313

120. enoyl-[acyl-carrier-protein] reductase (NADPH) (iso-C17:0) (EARi170y)
   H+ + trans-isoheptadec-2-enoyl-[acyl-carrier protein] + NADPH -> NADP+ + Isoheptadecanoyl-ACP (iso-C17:0ACP)  (cytoplasm)
   Genes: DC74_2313

121. enoyl-[acyl-carrier-protein] reductase (NADPH) (iso-C15:0) (EARi150y)
   trans-isopentadec-2-enoyl-[acyl-carrier protein] + NADPH + H+ -> Isopentadecanoyl-ACP (iso-C15:0ACP) + NADP+  (cytoplasm)
   Genes: DC74_2313

122. enoyl-[acyl-carrier-protein] reductase (NADPH) (iso-C13:0) (EARi130y)
   trans-isotridec-2-enoyl-[acyl-carrier protein] + H+ + NADPH -> NADP+ + Isotridecanoyl-ACP (iso-C13:0ACP)  (cytoplasm)
   Genes: DC74_2313

123. enoyl-[acyl-carrier-protein] reductase (NADPH) (iso-C11:0) (EARi110y)
   H+ + NADPH + trans-isoundec-2-enoyl-[acyl-carrier protein] -> Isoundecanoyl-ACP (iso-C11:0ACP) + NADP+  (cytoplasm)
   Genes: DC74_2313

124. enoyl-[acyl-carrier-protein] reductase (NADPH) (iso-C9:0) (EARi90y)
   H+ + NADPH + trans-isonon-2-enoyl-[acyl-carrier protein] -> Isononanoyl-ACP (iso-C9:0ACP) + NADP+  (cytoplasm)
   Genes: DC74_2313

125. enoyl-[acyl-carrier-protein] reductase (NADPH) (iso-C7:0) (EARi70y)
   trans-isohep-2-enoyl-[acyl-carrier protein] + NADPH + H+ -> NADP+ + Isoheptanoyl-ACP (iso-C7:0ACP)  (cytoplasm)
   Genes: DC74_2313

126. D-alanine-D-alanine ligase (ALAALA)
   2 D-Alanine + ATP -> H+ + ADP + Phosphate + D-Alanyl-D-alanine  (cytoplasm)
   Genes: DC74_5690

127. UDP-N-acetylmuramoyl-L-alanyl-D-glutamyl-meso-2,6-diaminopimeloyl-D-alanyl-D-alanine synthetase (UGMDDS), EC 6.3.2.10
   ATP + UDP-N-acetylmuramoyl-L-alanyl-D-gamma-glutamyl-meso-2,6-diaminopimelate + D-Alanyl-D-alanine -> H+ + ADP + UDP-N-acetylmuramoyl-L-alanyl-D-glutamyl-meso-2,6-diaminopimeloyl-D-alanyl-D-alanine + Phosphate  (cytoplasm)
   Genes: DC74_2568

128. phospho-N-acetylmuramoyl-pentapeptide-transferase (meso-2,6-diaminopimelate) (PAPPT3), EC 2.7.8.13
   Undecaprenyl phosphate + UDP-N-acetylmuramoyl-L-alanyl-D-glutamyl-meso-2,6-diaminopimeloyl-D-alanyl-D-alanine -> Undecaprenyl-diphospho-N-acetylmuramoyl-L-alanyl-D-glutamyl-meso-2,6-diaminopimeloyl-D-alanyl-D-alanine + UMP  (cytoplasm)
   Genes: DC74_2567

129. UDP-N-acetylglucosamine-N-acetylmuramyl-(pentapeptide)pyrophosphoryl-undecaprenol N-acetylglucosamine transferase (UAGPT3), EC 2.4.1.227
   UDP-N-acetyl-D-glucosamine + Undecaprenyl-diphospho-N-acetylmuramoyl-L-alanyl-D-glutamyl-meso-2,6-diaminopimeloyl-D-alanyl-D-alanine -> Undecaprenyl-diphospho-N-acetylmuramoyl-(N-acetylglucosamine)-L-ala-D-glu-meso-2,6-diaminopimeloyl-D-ala-D-ala + H+ + UDP  (cytoplasm)
   Genes: DC74_5548 or DC74_2564 or DC74_592

130. D-alanine-D-lactate ligase (ALALAC)
   D-Lactate + D-Alanine + ATP -> ADP + H+ + D-Alanyl-D-lactate + Phosphate  (cytoplasm)
   Genes: DC74_5690

131. enoyl-[acyl-carrier-protein] reductase (NADH) (n-C17:0) (EAR170x)
   H+ + trans-heptadec-2-enoyl-[acyl-carrier protein] + NADH -> Heptadecanoyl-ACP (n-C17:0ACP) + NAD+  (cytoplasm)
   Genes: DC74_2313

132. enoyl-[acyl-carrier-protein] reductase (NADPH) (n-C17:0) (EAR170y)
   H+ + NADPH + trans-heptadec-2-enoyl-[acyl-carrier protein] -> NADP+ + Heptadecanoyl-ACP (n-C17:0ACP)  (cytoplasm)
   Genes: DC74_2313

133. enoyl-[acyl-carrier-protein] reductase (NADH) (n-C18:0) (EAR180x), EC 1.3.1.9
   NADH + trans-octadec-2-enoyl-[acyl-carrier protein] + H+ -> Octadecanoyl-ACP (n-C18:0ACP) + NAD+  (cytoplasm)
   Genes: DC74_2313

134. enoyl-[acyl-carrier-protein] reductase (NADPH) (n-C18:0) (EAR180y), EC 1.3.1.10
   H+ + NADPH + trans-octadec-2-enoyl-[acyl-carrier protein] -> Octadecanoyl-ACP (n-C18:0ACP) + NADP+  (cytoplasm)
   Genes: DC74_2313

135. enoyl-[acyl-carrier-protein] reductase (NADH) (n-C18:1) (EAR181x), EC 1.3.1.9
   H+ + trans-3-cis-11-vacceoyl-[acyl-carrier protein] + NADH -> NAD+ + cis-octadec-11-enoyl-[acyl-carrier protein] (n-C18:1)  (cytoplasm)
   Genes: DC74_2313

136. enoyl-[acyl-carrier-protein] reductase (NADPH) (n-C18:1) (EAR181y), EC 1.3.1.10
   H+ + NADPH + trans-3-cis-11-vacceoyl-[acyl-carrier protein] -> cis-octadec-11-enoyl-[acyl-carrier protein] (n-C18:1) + NADP+  (cytoplasm)
   Genes: DC74_2313

137. enoyl-[acyl-carrier-protein] reductase (NADH) (n-C4:0) (EAR40x), EC 2.3.1.-
   But-2-enoyl-[acyl-carrier protein] + NADH + H+ -> Butyryl-ACP (n-C4:0ACP) + NAD+  (cytoplasm)
   Genes: DC74_2313

138. 3-oxoacyl-[acyl-carrier-protein] synthase (n-C6:0) (3OAS60), EC 2.3.1.86
   H+ + Malonyl-[acyl-carrier protein] + Butyryl-ACP (n-C4:0ACP) -> acyl carrier protein + 3-Oxohexanoyl-[acyl-carrier protein] + CO2  (cytoplasm)
   Genes: DC74_6590 or DC74_622 or DC74_6012 or DC74_4644 or DC74_4642 or DC74_7144 or DC74_1544 or DC74_7576 or DC74_2880 or DC74_6590 or DC74_622 or DC74_6012 or DC74_4644 or DC74_4642 or DC74_7144 or DC74_1544 or DC74_7576 or DC74_7915 or DC74_2880 or DC74_6591

139. 3-oxoacyl-[acyl-carrier-protein] reductase (n-C6:0) (3OAR60), EC 1.1.1.100, 2.3.1.-, 2.3.1.85
   H+ + 3-Oxohexanoyl-[acyl-carrier protein] + NADPH <-> (R)-3-Hydroxyhexanoyl-[acyl-carrier protein] + NADP+  (cytoplasm)
   Genes: DC74_6593 or DC74_8114 or DC74_1564 or DC74_2314 or DC74_7606 or DC74_4647 or DC74_619 or DC74_7418 or DC74_2362 or DC74_7660 or DC74_7428 or DC74_987 or DC74_1570 or DC74_2080 or DC74_7633 or DC74_6593 or DC74_2783 or DC74_194 or DC74_8114 or DC74_1564 or DC74_2314 or DC74_7606 or DC74_7527 or DC74_4648 or DC74_4647 or DC74_1847 or DC74_2362 or DC74_7660 or DC74_3601 or DC74_7615 or DC74_987 or DC74_7320 or DC74_1570 or DC74_125 or DC74_7437 or DC74_7633 or DC74_2338 or DC74_8114 or DC74_1564 or DC74_4647 or DC74_6596 or DC74_428 or DC74_7660 or DC74_605 or DC74_3017 or DC74_7615 or DC74_987 or DC74_7320

140. 3-hydroxyacyl-[acyl-carrier-protein] dehydratase (n-C6:0) (3HAD60), EC 2.3.1.-, 2.3.1.85, 2.3.1.86
   (R)-3-Hydroxyhexanoyl-[acyl-carrier protein] -> trans-Hex-2-enoyl-[acyl-carrier protein] + H2O  (cytoplasm)

141. enoyl-[acyl-carrier-protein] reductase (NADH) (n-C6:0) (EAR60x), EC 2.3.1.-
   H+ + trans-Hex-2-enoyl-[acyl-carrier protein] + NADH -> NAD+ + Hexanoyl-ACP (n-C6:0ACP)  (cytoplasm)
   Genes: DC74_2313

142. 3-oxoacyl-[acyl-carrier-protein] synthase (n-C8:0) (3OAS80), EC 2.3.1.86
   H+ + Malonyl-[acyl-carrier protein] + Hexanoyl-ACP (n-C6:0ACP) -> CO2 + acyl carrier protein + 3-Oxooctanoyl-[acyl-carrier protein]  (cytoplasm)
   Genes: DC74_6590 or DC74_622 or DC74_6012 or DC74_4644 or DC74_4642 or DC74_7144 or DC74_1544 or DC74_7576 or DC74_2880 or DC74_6590 or DC74_622 or DC74_6012 or DC74_4644 or DC74_4642 or DC74_7144 or DC74_1544 or DC74_7576 or DC74_7915 or DC74_2880 or DC74_6591

143. 3-oxoacyl-[acyl-carrier-protein] reductase (n-C8:0) (3OAR80), EC 1.1.1.100, 2.3.1.-, 2.3.1.85
   H+ + NADPH + 3-Oxooctanoyl-[acyl-carrier protein] <-> (R)-3-Hydroxyoctanoyl-[acyl-carrier protein] + NADP+  (cytoplasm)
   Genes: DC74_6593 or DC74_8114 or DC74_1564 or DC74_2314 or DC74_7606 or DC74_4647 or DC74_619 or DC74_7418 or DC74_2362 or DC74_7660 or DC74_7428 or DC74_987 or DC74_1570 or DC74_2080 or DC74_7633 or DC74_6593 or DC74_2783 or DC74_194 or DC74_8114 or DC74_1564 or DC74_2314 or DC74_7606 or DC74_7527 or DC74_4648 or DC74_4647 or DC74_1847 or DC74_2362 or DC74_7660 or DC74_3601 or DC74_7615 or DC74_987 or DC74_7320 or DC74_1570 or DC74_125 or DC74_7437 or DC74_7633 or DC74_2338 or DC74_8114 or DC74_1564 or DC74_4647 or DC74_6596 or DC74_428 or DC74_7660 or DC74_605 or DC74_3017 or DC74_7615 or DC74_987 or DC74_7320

144. 3-hydroxyacyl-[acyl-carrier-protein] dehydratase (n-C8:0) (3HAD80), EC 2.3.1.-, 2.3.1.85, 2.3.1.86
   (R)-3-Hydroxyoctanoyl-[acyl-carrier protein] -> H2O + trans-Oct-2-enoyl-[acyl-carrier protein]  (cytoplasm)

145. enoyl-[acyl-carrier-protein] reductase (NADH) (n-C8:0) (EAR80x), EC 2.3.1.-
   H+ + trans-Oct-2-enoyl-[acyl-carrier protein] + NADH -> NAD+ + Octanoyl-ACP (n-C8:0ACP)  (cytoplasm)
   Genes: DC74_2313

146. 3-oxoacyl-[acyl-carrier-protein] synthase (n-C10:0) (3OAS100), EC 2.3.1.86
   H+ + Octanoyl-ACP (n-C8:0ACP) + Malonyl-[acyl-carrier protein] -> CO2 + 3-Oxodecanoyl-[acyl-carrier protein] + acyl carrier protein  (cytoplasm)
   Genes: DC74_6590 or DC74_622 or DC74_6012 or DC74_4644 or DC74_4642 or DC74_7144 or DC74_1544 or DC74_7576 or DC74_2880 or DC74_6590 or DC74_622 or DC74_6012 or DC74_4644 or DC74_4642 or DC74_7144 or DC74_1544 or DC74_7576 or DC74_7915 or DC74_2880 or DC74_6591

147. 3-oxoacyl-[acyl-carrier-protein] reductase (n-C10:0) (3OAR100), EC 1.1.1.100, 2.3.1.-, 2.3.1.85
   H+ + 3-Oxodecanoyl-[acyl-carrier protein] + NADPH <-> (R)-3-Hydroxydecanoyl-[acyl-carrier protein] + NADP+  (cytoplasm)
   Genes: DC74_6593 or DC74_8114 or DC74_1564 or DC74_2314 or DC74_7606 or DC74_4647 or DC74_619 or DC74_7418 or DC74_2362 or DC74_7660 or DC74_7428 or DC74_987 or DC74_1570 or DC74_2080 or DC74_7633 or DC74_6593 or DC74_2783 or DC74_194 or DC74_8114 or DC74_1564 or DC74_2314 or DC74_7606 or DC74_7527 or DC74_4648 or DC74_4647 or DC74_1847 or DC74_2362 or DC74_7660 or DC74_3601 or DC74_7615 or DC74_987 or DC74_7320 or DC74_1570 or DC74_125 or DC74_7437 or DC74_7633 or DC74_2338 or DC74_8114 or DC74_1564 or DC74_4647 or DC74_6596 or DC74_428 or DC74_7660 or DC74_605 or DC74_3017 or DC74_7615 or DC74_987 or DC74_7320

148. 3-hydroxyacyl-[acyl-carrier-protein] dehydratase (n-C10:0) (3HAD100), EC 2.3.1.-, 2.3.1.85, 2.3.1.86
   (R)-3-Hydroxydecanoyl-[acyl-carrier protein] -> trans-Dec-2-enoyl-[acyl-carrier protein] + H2O  (cytoplasm)

149. enoyl-[acyl-carrier-protein] reductase (NADH) (n-C10:0) (EAR100x), EC 2.3.1.-
   trans-Dec-2-enoyl-[acyl-carrier protein] + NADH + H+ -> NAD+ + Decanoyl-ACP (n-C10:0ACP)  (cytoplasm)
   Genes: DC74_2313

150. 3-oxoacyl-[acyl-carrier-protein] synthase (n-C12:0) (3OAS120), EC 2.3.1.86
   H+ + Decanoyl-ACP (n-C10:0ACP) + Malonyl-[acyl-carrier protein] -> CO2 + 3-Oxododecanoyl-[acyl-carrier protein] + acyl carrier protein  (cytoplasm)
   Genes: DC74_6590 or DC74_622 or DC74_6012 or DC74_4644 or DC74_4642 or DC74_7144 or DC74_1544 or DC74_7576 or DC74_2880 or DC74_6590 or DC74_622 or DC74_6012 or DC74_4644 or DC74_4642 or DC74_7144 or DC74_1544 or DC74_7576 or DC74_7915 or DC74_2880 or DC74_6591

151. 3-oxoacyl-[acyl-carrier-protein] reductase (n-C12:0) (3OAR120), EC 1.1.1.100, 2.3.1.-, 2.3.1.85
   H+ + NADPH + 3-Oxododecanoyl-[acyl-carrier protein] <-> (R)-3-Hydroxydodecanoyl-[acyl-carrier protein] + NADP+  (cytoplasm)
   Genes: DC74_6593 or DC74_8114 or DC74_1564 or DC74_2314 or DC74_7606 or DC74_4647 or DC74_619 or DC74_7418 or DC74_2362 or DC74_7660 or DC74_7428 or DC74_987 or DC74_1570 or DC74_2080 or DC74_7633 or DC74_6593 or DC74_2783 or DC74_194 or DC74_8114 or DC74_1564 or DC74_2314 or DC74_7606 or DC74_7527 or DC74_4648 or DC74_4647 or DC74_1847 or DC74_2362 or DC74_7660 or DC74_3601 or DC74_7615 or DC74_987 or DC74_7320 or DC74_1570 or DC74_125 or DC74_7437 or DC74_7633 or DC74_2338 or DC74_8114 or DC74_1564 or DC74_4647 or DC74_6596 or DC74_428 or DC74_7660 or DC74_605 or DC74_3017 or DC74_7615 or DC74_987 or DC74_7320

152. 3-hydroxyacyl-[acyl-carrier-protein] dehydratase (n-C12:0) (3HAD120), EC 2.3.1.-, 2.3.1.85, 2.3.1.86
   (R)-3-Hydroxydodecanoyl-[acyl-carrier protein] -> H2O + trans-Dodec-2-enoyl-[acyl-carrier protein]  (cytoplasm)

153. enoyl-[acyl-carrier-protein] reductase (NADH) (n-C12:0) (EAR120x), EC 2.3.1.-
   trans-Dodec-2-enoyl-[acyl-carrier protein] + NADH + H+ -> NAD+ + Dodecanoyl-ACP (n-C12:0ACP)  (cytoplasm)
   Genes: DC74_2313

154. 3-oxoacyl-[acyl-carrier-protein] synthase (n-C14:0) (3OAS140), EC 2.3.1.86
   H+ + Dodecanoyl-ACP (n-C12:0ACP) + Malonyl-[acyl-carrier protein] -> 3-Oxotetradecanoyl-[acyl-carrier protein] + CO2 + acyl carrier protein  (cytoplasm)
   Genes: DC74_6590 or DC74_622 or DC74_6012 or DC74_4644 or DC74_4642 or DC74_7144 or DC74_1544 or DC74_7576 or DC74_2880 or DC74_6590 or DC74_622 or DC74_6012 or DC74_4644 or DC74_4642 or DC74_7144 or DC74_1544 or DC74_7576 or DC74_7915 or DC74_2880 or DC74_6591

155. 3-oxoacyl-[acyl-carrier-protein] reductase (n-C14:0) (3OAR140), EC 1.1.1.100, 2.3.1.-, 2.3.1.85
   3-Oxotetradecanoyl-[acyl-carrier protein] + H+ + NADPH <-> NADP+ + (R)-3-Hydroxytetradecanoyl-[acyl-carrier protein]  (cytoplasm)
   Genes: DC74_6593 or DC74_8114 or DC74_1564 or DC74_2314 or DC74_7606 or DC74_4647 or DC74_619 or DC74_7418 or DC74_2362 or DC74_7660 or DC74_7428 or DC74_987 or DC74_1570 or DC74_2080 or DC74_7633 or DC74_6593 or DC74_2783 or DC74_194 or DC74_8114 or DC74_1564 or DC74_2314 or DC74_7606 or DC74_7527 or DC74_4648 or DC74_4647 or DC74_1847 or DC74_2362 or DC74_7660 or DC74_3601 or DC74_7615 or DC74_987 or DC74_7320 or DC74_1570 or DC74_125 or DC74_7437 or DC74_7633 or DC74_2338 or DC74_8114 or DC74_1564 or DC74_4647 or DC74_6596 or DC74_428 or DC74_7660 or DC74_605 or DC74_3017 or DC74_7615 or DC74_987 or DC74_7320